lane122s000515_shovill (franciscozorrilla/soil_auxo): Cell Envelope Biosynthesis
Organism: an organism or community that the file does not name
25 reactions and 21 genes.
The model file names no subsystems; reactions are grouped by the subsystem or pathway that their identifiers have in BiGG, VMH, KEGG or MetaCyc, so a group may be only a fragment of its pathway.

reaction | equation | compartment | EC | gene rule | PMID
ALAALAr: D-alanine-D-alanine ligase (reversible) | 2 D-Alanine + ATP ⇌ ADP + D-Alanyl-D-alanine + H+ + Phosphate | cytosol | 6.3.2.4 | contig00003_77 | -
UGMDDS: UDP-N-acetylmuramoyl-L-alanyl-D-glutamyl-meso-2,6-diaminopimeloyl-D-alanyl-D-alanine synthetase | D-Alanyl-D-alanine + ATP + UDP-N-acetylmuramoyl-L-alanyl-D-gamma-glutamyl-meso-2,6-diaminopimelate → ADP + H+ + Phosphate + UDP-N-acetylmuramoyl-L-alanyl-D-glutamyl-meso-2,6-diaminopimeloyl-D-alanyl-D-alanine | cytosol | 6.3.2.10 | contig00003_76 | -
PAPPT3: Phospho-N-acetylmuramoyl-pentapeptide-transferase (meso-2,6-diaminopimelate) | Undecaprenyl phosphate + UDP-N-acetylmuramoyl-L-alanyl-D-glutamyl-meso-2,6-diaminopimeloyl-D-alanyl-D-alanine → Undecaprenyl-diphospho-N-acetylmuramoyl-L-alanyl-D-glutamyl-meso-2,6-diaminopimeloyl-D-alanyl-D-alanine + UMP | cytosol | 2.7.8.13 | contig00001_1383 | -
UAGPT3: UDP-N-acetylglucosamine-N-acetylmuramyl-(pentapeptide)pyrophosphoryl-undecaprenol N-acetylglucosamine transferase | UDP-N-acetyl-D-glucosamine + Undecaprenyl-diphospho-N-acetylmuramoyl-L-alanyl-D-glutamyl-meso-2,6-diaminopimeloyl-D-alanyl-D-alanine → H+ + Undecaprenyl-diphospho-N-acetylmuramoyl-(N-acetylglucosamine)-L-ala-D-glu-meso-2,6-diaminopimeloyl-D-ala-D-ala + UDP | cytosol | 2.4.1.227 | contig00001_1380 | -
FACOAE120: Fatty-acid-CoA thioesterase (dodecanoate) | Dodecanoyl-CoA (n-C12:0CoA) + H2O → Coenzyme A + Dodecanoate (n-C12:0) + H+ | cytosol | 3.1.2.2 | - | -
AACPS7: Acyl-[acyl-carrier-protein] synthetase  (n-C12:0) | Acyl carrier protein + ATP + Dodecanoate (n-C12:0) → AMP + Dodecanoyl-ACP (n-C12:0ACP) + Diphosphate | cytosol | 6.2.1. | contig00001_1305 | -
FACOAE140: Fatty-acid-CoA thioesterase (tetradecanoate) | H2O + Tetradecanoyl-CoA (n-C14:0CoA) → Coenzyme A + H+ + Tetradecanoate (n-C14:0) | cytosol | 3.1.2.2 | contig00001_1596 | -
FACOAE160: Fatty-acid-CoA thioesterase (hexadecanoate) | H2O + Palmitoyl-CoA (n-C16:0CoA) → Coenzyme A + H+ + Hexadecanoate (n-C16:0) | cytosol | 3.1.2.2, 3.1.2.22 | contig00001_1596 | -
FACOAL161t2pp: Fatty-acid-CoA ligase (hexadecenoate transport via vectoral Co-A coupling) | ATP [cytosol] + Coenzyme A [cytosol] + H+ [periplasm] + Hexadecenoate (n-C16:1) [periplasm] → AMP [cytosol] + H+ [cytosol] + Hexadecenoyl-CoA (n-C16:1CoA) [cytosol] + Diphosphate [cytosol] | several | - | - | -
FACOAE161: Fatty-acid-CoA thioesterase (hexadecenoate) | H2O + Hexadecenoyl-CoA (n-C16:1CoA) → Coenzyme A + H+ + Hexadecenoate (n-C16:1) | cytosol | - | contig00001_1596 | -
AACPS4: Acyl-[acyl-carrier-protein] synthetase  (n-C16:1) | Acyl carrier protein + ATP + Hexadecenoate (n-C16:1) → AMP + Cis-hexadec-9-enoyl-[acyl-carrier protein] (n-C16:1) + Diphosphate | cytosol | - | contig00001_1305 | -
G1PACT: Glucosamine-1-phosphate N-acetyltransferase | Acetyl-CoA + D-Glucosamine 1-phosphate → N-Acetyl-D-glucosamine 1-phosphate + Coenzyme A + H+ | cytosol | 2.3.1.157, 2.3.1.4 | contig00010_33 | -
UAGDP: UDP-N-acetylglucosamine diphosphorylase | N-Acetyl-D-glucosamine 1-phosphate + H+ + UTP → Diphosphate + UDP-N-acetyl-D-glucosamine | cytosol | 2.7.7.23 | contig00010_33 | -
UAGCVT: UDP-N-acetylglucosamine 1-carboxyvinyltransferase | Phosphoenolpyruvate + UDP-N-acetyl-D-glucosamine → Phosphate + UDP-N-acetyl-3-O-(1-carboxyvinyl)-D-glucosamine | cytosol | 2.5.1.7 | contig00002_554 or contig00002_586 | -
UAPGR: UDP-N-acetylenolpyruvoylglucosamine reductase | H+ + Nicotinamide adenine dinucleotide phosphate - reduced + UDP-N-acetyl-3-O-(1-carboxyvinyl)-D-glucosamine → Nicotinamide adenine dinucleotide phosphate + UDP-N-acetylmuramate | cytosol | 1.3.1.98 | contig00001_1379 | -
UAMAS: UDP-N-acetylmuramoyl-L-alanine synthetase | L-Alanine + ATP + UDP-N-acetylmuramate → ADP + H+ + Phosphate + UDP-N-acetylmuramoyl-L-alanine | cytosol | 6.3.2.8 | contig00001_98 | -
UAMAGS: UDP-N-acetylmuramoyl-L-alanyl-D-glutamate synthetase | ATP + D-Glutamate + UDP-N-acetylmuramoyl-L-alanine → ADP + H+ + Phosphate + UDP-N-acetylmuramoyl-L-alanyl-D-glutamate | cytosol | 6.3.2.9 | contig00001_1382 | -
UAAGDS: UDP-N-acetylmuramoyl-L-alanyl-D-glutamyl-meso-2,6-diaminopimelate synthetase | Meso-2,6-Diaminoheptanedioate + ATP + UDP-N-acetylmuramoyl-L-alanyl-D-glutamate → ADP + H+ + Phosphate + UDP-N-acetylmuramoyl-L-alanyl-D-gamma-glutamyl-meso-2,6-diaminopimelate | cytosol | 6.3.2.13 | contig00001_1384 | -
GALUi: UTP-glucose-1-phosphate uridylyltransferase (irreversible) | D-Glucose 1-phosphate + H+ + UTP → Diphosphate + UDPglucose | cytosol | 2.7.7.64, 2.7.7.9 | contig00002_460 | -
GF6PTA: Glutamine-fructose-6-phosphate transaminase | D-Fructose 6-phosphate + L-Glutamine → D-Glucosamine 6-phosphate + L-Glutamate | cytosol | 2.6.1.16 | contig00003_367 | -
PGAMT: Phosphoglucosamine mutase | D-Glucosamine 1-phosphate ⇌ D-Glucosamine 6-phosphate | cytosol | 5.4.2.10 | contig00003_368 | -
GLUR: Glutamate racemase | D-Glutamate ⇌ L-Glutamate | cytosol | 5.1.1.3 | contig00001_230 | -
MI1PP: Myo-inositol 1-phosphatase | H2O + 1D-myo-Inositol 1-phosphate → Myo-Inositol + Phosphate | cytosol | 3.1.3.25 | contig00001_1430 | -
UDCPDP: Undecaprenyl-diphosphatase | H2O + Undecaprenyl diphosphate → H+ + Phosphate + Undecaprenyl phosphate | cytosol | - | contig00001_1144 or contig00002_528 or contig00002_57 | -
UDCPPtexi: Undecaprenyl phosphate transport (external to cytoplasm) | Undecaprenyl phosphate [extracellular space] → Undecaprenyl phosphate [cytosol] | several | - | - | -